KBase model GCF_000815025.1: Transport
Organism: Coxiella endosymbiont of Amblyomma americanum
12 reactions and 6 genes.
The model file names no subsystems; reactions are grouped by the subsystem or pathway that their identifiers have in BiGG, VMH, KEGG or MetaCyc, so a group may be only a fragment of its pathway.

1. cytochrome oxidase bo3 (ubiquinol-8: 2.5 protons)
   0.5 O2 [cytosol] + 2.5 H+ [cytosol] + Ubiquinol-8 [cytosol] => H2O [cytosol] + 2.5 H+ [extracellular space] + Ubiquinone-8 [cytosol]
   Genes: Z664_RS02605 or Z664_RS02595 or Z664_RS02600 or Z664_RS00795

2. Mg2+-importing ATPase, EC 3.6.3.2, 7.2.2.m
   H2O [cytosol] + ATP [cytosol] + Mg [extracellular space] => ADP [cytosol] + Phosphate [cytosol] + H+ [cytosol] + Mg [cytosol]

3. ZN2t4
   Zn2+ [cytosol] + H+ [extracellular space] + K+ [extracellular space] <=> Zn2+ [extracellular space] + H+ [cytosol] + K+ [cytosol]
   Genes: Z664_RS01865

4. Proton sodium antiport
   H+ [cytosol] + Na+ [extracellular space] <=> H+ [extracellular space] + Na+ [cytosol]
   Genes: Z664_RS00485

5. cadminum transport out via antiport
   H+ [extracellular space] + K+ [extracellular space] + Cd2+ [cytosol] <=> H+ [cytosol] + K+ [cytosol] + Cd2+ [extracellular space]
   Genes: Z664_RS01865

6. O2 transport via diffusion
   O2 [extracellular space] <=> O2 [cytosol]

7. CO2 transporter via diffusion
   CO2 [extracellular space] <=> CO2 [cytosol]

8. Copper transport via ABC system
   H2O [cytosol] + ATP [cytosol] + Cu2+ [extracellular space] => ADP [cytosol] + Phosphate [cytosol] + Cu2+ [cytosol] + H+ [cytosol]

9. Ammonia transport via diffusion
   NH3 [extracellular space] => NH3 [cytosol]

10. sulfate transport in via proton symport, EC 2.A.53.-.-
   Sulfate [extracellular space] + H+ [extracellular space] => Sulfate [cytosol] + H+ [cytosol]

11. chlorideion transport out via diffusion
   Cl- [extracellular space] => Cl- [cytosol]

12. cobalt transport in/out via permease (no H+)
   Co2+ [extracellular space] => Co2+ [cytosol]